Cardiolipin Biosynthesis CL(i-13:0/i-15:0/a-25:0/i-20:0)[rac] (SMP0434331)

Organism: Homo sapiens
Category: Metabolite Pathway / Metabolic

Summary:
Cardiolipin (CL) is an important component of the inner mitochondrial membrane where it constitutes about 20% of the total lipid composition. It is essential for the optimal function of numerous enzymes that are involved in mitochondrial energy metabolism (Wikipedia). Cardiolipin biosynthesis occurs mainly in the mitochondria, but there also exists an alternative synthesis route for CDP-diacylglycerol that takes place in the endoplasmic reticulum. This second route may supplement this pathway. All membrane-localized enzymes are coloured dark green in the image. First, dihydroxyacetone phosphate (or glycerone phosphate) from glycolysis is used by the cytosolic enzyme glycerol-3-phosphate dehydrogenase [NAD(+)] to synthesize sn-glycerol 3-phosphate. Second, the mitochondrial outer membrane enzyme glycerol-3-phosphate acyltransferase esterifies an acyl-group to the sn-1 position of sn-glycerol 3-phosphate to form 1-acyl-sn-glycerol 3-phosphate (lysophosphatidic acid or LPA). Third, the enzyme 1-acyl-sn-glycerol-3-phosphate acyltransferase converts LPA into phosphatidic acid (PA or 1,2-diacyl-sn-glycerol 3-phosphate) by esterifying an acyl-group to the sn-2 position of the glycerol backbone. PA is then transferred to the inner mitochondrial membrane to continue cardiolipin synthesis. Fourth, magnesium-dependent phosphatidate cytidylyltransferase catalyzes the conversion of PA into CDP-diacylglycerol. Fifth, CDP-diacylglycerol--glycerol-3-phosphate 3-phosphatidyltransferase synthesizes phosphatidylglycerophosphate (PGP). Sixth, phosphatidylglycerophosphatase and protein-tyrosine phosphatase dephosphorylates PGP to form phosphatidylglycerol (PG). Last, cardiolipin synthase catalyzes the synthesis of cardiolipin by transferring a phosphatidyl group from a second CDP-diacylglycerol to PG. It requires a divalent metal cation cofactor.

Reactions among these elements:
1. Dihydroxyacetone phosphate + NADH => Glycerol 3-phosphate + NAD; catalysed by Glycerol-3-phosphate dehydrogenase [NAD(+)], cytoplasmic (GPD1)
2. Isotridecanoyl-CoA + Glycerol 3-phosphate => Coenzyme A + LysoPA(i-13:0/0:0); catalysed by Glycerol-3-phosphate acyltransferase (GPAM)
3. LysoPA(i-13:0/0:0) + Isopentadecanoyl-CoA => PA(i-13:0/i-15:0) + Coenzyme A; catalysed by 1-Acyl-sn-glycerol-3-phosphate acyltransferase epsilon (AGPAT5)
4. Cytidine triphosphate + PA(i-13:0/i-15:0) => Pyrophosphate + CDP-DG(i-13:0/i-15:0); catalysed by Phosphatidate cytidylyltransferase 2 (CDS2)
5. CDP-DG(i-13:0/i-15:0) + Glycerol 3-phosphate => PGP(i-13:0/i-15:0) + Cytidine monophosphate; catalysed by CDP-diacylglycerol--glycerol-3-phosphate 3-phosphatidyltransferase, mitochondrial (PGS1)

Proteins:
Glycerol-3-phosphate dehydrogenase [NAD(+)], cytoplasmic (GPD1, P21695); 1-Acyl-sn-glycerol-3-phosphate acyltransferase epsilon (AGPAT5, Q9NUQ2); Phosphatidate cytidylyltransferase 2 (CDS2, O95674); CDP-diacylglycerol--glycerol-3-phosphate 3-phosphatidyltransferase, mitochondrial (PGS1, Q32NB8); Phosphatidylglycerophosphatase and protein-tyrosine phosphatase 1 (PTPMT1, Q8WUK0); Cardiolipin synthase (CRLS1, Q9UJA2); Glycerol-3-phosphate acyltransferase

Genes in the diagram:
GPAM

Metabolites:
CDP-DG(a-25:0/i-20:0); CDP-DG(i-13:0/i-15:0); Coenzyme A; Cytidine monophosphate; Cytidine triphosphate; Dihydroxyacetone phosphate; Glycerol 3-phosphate; Hydrogen Ion; Isopentadecanoyl-CoA; Isotridecanoyl-CoA; LysoPA(i-13:0/0:0); NAD; NADH; PA(i-13:0/i-15:0); PG(16:0/16:0); PGP(i-13:0/i-15:0); Phosphate; Pyrophosphate; Water

References:
PMID 16678169, PMID 21173190, PMID 16460752, PMID 24549054, PMID 7772607, PMID 14702039, PMID 17974005